Flavonoid, isoflavonoid, and polyphenol metabolism in Escherichia coli HM46
Subsystem of AGORA2 Escherichia coli HM46, a genome-scale metabolic model of Escherichia coli HM46, version 2.01. It holds 26 reactions and 24 genes.

- S-Adenosyl-L-methionine + zymosterol <=> S-Adenosyl-L-homocysteine + Fecosterol + H+ in the cytosol. S-Adenosyl-L-methionine:zymosterol C-methyltransferase, encoded by HM46_RS03460 or WP_000816232.1.
- S-Adenosyl-L-methionine + Cycloartenol <=> 24-Methylenecycloartanol + S-Adenosyl-L-homocysteine + H+ in the cytosol. S-Adenosyl-L-methionine: Cycloartenol Methyltransferase, encoded by WP_000816232.1 or HM46_RS03460.
- Protein N6,N6-dimethyl-L-lysine + S-Adenosyl-L-methionine <=> Protein N6,N6,N6-trimethyl-L-lysine + S-Adenosyl-L-homocysteine in the cytosol. S-Adenosyl-L-methionine:cytochrome-c-L-lysine N6-methyltransferase, encoded by HM46_RS17050.
- S-Adenosyl-L-methionine + Calmodulin L-lysine <=> S-Adenosyl-L-homocysteine + Calmodulin N6-methyl-L-lysine + H+ in the cytosol. S-Adenosyl-L-methionine:calmodulin-L-lysine N6-methyltransferase, encoded by HM46_RS17050.
- 16-Methoxy-2,3-dihydro-3-hydroxytabersonine + S-Adenosyl-L-methionine <=> S-Adenosyl-L-homocysteine + Deacetoxyvindoline + H+ in the cytosol. S-adenosyl-L-methionine:16-methoxy-2,3-dihydro-3-hydroxytabersonine N-methyltransferase, encoded by WP_000805447.1 or HM46_RS00350.
- S-Adenosyl-L-methionine + Apigenin <=> Acacetin + S-Adenosyl-L-homocysteine + H+ in the cytosol. S-Adenosyl-L-methionine:5,7,4-trihydroxyflavone 4-O-methyltransferase, encoded by WP_000098896.1 or HM46_RS10380.
- 4-coumaroyl-CoA(4-) + 4 H+ + 3 Malonyl-CoA + NADPH <=> 3 CO2 + 4 CoA + H2O + Isoliquiritigenin + NADP+ in the cytosol. malonyl-CoA:4-coumaroyl-CoA malonyltransferase (cyclizing, reducing), encoded by WP_001206183.1.
- Caffeoyl-CoA + Pelargonidin 3,5-di-beta-D-glucoside <=> CoA + H+ + Pelargonidin 3-glucoside 5-caffeoylglucoside in the cytosol. hydroxycinnamoyl-CoA:anthocyanidin 3,5-diglucoside 5-O-glucoside-6-O-hydroxycinnamoyltransferase, encoded by HM46_RS15045.
- Caffeoyl-CoA + Delphinidin 3,5-diglucoside <=> CoA + Delphinidin 3-glucoside 5-caffoyl-glucoside + H+ in the cytosol. hydroxycinnamoyl-CoA:anthocyanidin 3,5-diglucoside 5-O-glucoside-6-O-hydroxycinnamoyltransferase, encoded by HM46_RS15045.
- 4-coumaroyl-CoA(4-) + Pelargonidin 3,5-di-beta-D-glucoside <=> Pelargonidin 3-O-beta-D-glucoside 5-O-(6-coumaroyl-beta-D-glucoside) + CoA in the cytosol. hydroxycinnamoyl-CoA:anthocyanidin 3,5-diglucoside 5-O-glucoside-6-O-hydroxycinnamoyltransferase, encoded by HM46_RS15045.
- 4-coumaroyl-CoA(4-) + Delphinidin 3,5-diglucoside <=> Delphinidin 3-O-beta-D-glucoside 5-O-(6-coumaroyl-beta-D-glucoside) + CoA in the cytosol. hydroxycinnamoyl-CoA:anthocyanidin 3,5-diglucoside 5-O-glucoside-6-O-hydroxycinnamoyltransferase, encoded by HM46_RS15045.
- Caffeoyl-CoA + Cyanin <=> Cyanidin 3-glucoside 5-caffeoylglucoside + CoA + H+ in the cytosol. hydroxycinnamoyl-CoA:anthocyanidin 3,5-diglucoside 5-O-glucoside-6-O-hydroxycinnamoyltransferase, encoded by HM46_RS15045.
- 4-coumaroyl-CoA(4-) + Cyanin <=> Cyanidin 3-O-beta-D-glucoside 5-O-(6-coumaroyl-beta-D-glucoside) + CoA in the cytosol. hydroxycinnamoyl-CoA:anthocyanidin 3,5-diglucoside 5-O-glucoside-6-O-hydroxycinnamoyltransferase, encoded by HM46_RS15045.
- Kievitone hydrate <=> H2O + Kievitone in the cytosol. Kievitone-hydrate hydro-lyase, encoded by HM46_RS09195.
- 4-Methylumbelliferyl acetate + H2O <=> Acetate + H+ + Hymecromone in the cytosol. 4-Methylumbelliferyl-acetate acylhydrolase, encoded by HM46_RS07215 or WP_000801806.1.
- anthranilate + Malonyl-CoA <=> CoA + N-Malonylanthranilate in the cytosol. Malonyl-CoA:anthranilate N-malonyltransferase, encoded by HM46_RS00200 or WP_001186656.1.
- NAD+ + (R)-Mandelate <=> Benzoylformate + H+ + NADH in the cytosol. (R)-mandelate:NAD+ 2-oxidoreductase, encoded by HM46_RS14185 or WP_001289165.1 or WP_000799962.1.
- H+ + Orsellinate <=> CO2 + Orcinol in the cytosol. Orsellinate carboxy-lyase, encoded by WP_000863205.1.
- O2 + Quercetin <=> 2-Protocatechoylphloroglucinolcarboxylate + carbon monoxide in the cytosol. quercetin:oxygen 2,3-oxidoreductase (decyclizing), encoded by WP_000639811.1.
- H2O + NAD+ + (R)-(+)-Citronellal <=> Citronellate + 2 H+ + NADH in the cytosol. (R)-(+)-Citronellal:NAD+ Oxidoreductase, encoded by HM46_RS14185 or WP_000799962.1 or WP_001289165.1.
- H2O + NAD+ + (S)-3,7-Dimethyloct-6-enal <=> Citronellate + 2 H+ + NADH in the cytosol. (S)-(-)-Citronellal:NAD+ Oxidoreductase, encoded by WP_000799962.1 or WP_001289165.1 or HM46_RS14185.
- trans-Cinnamate + UDPglucose <=> trans-Cinnamoyl beta-D-glucoside + UDP in the cytosol. UDPglucose:trans-cinnamate beta-D-glucosyltransferase, encoded by WP_001064034.1.
- NADP+ + Thiomorpholine 3-carboxylate <=> 3,4-Dehydrothiomorpholine-3-carboxylate + H+ + NADPH in the cytosol. thiomorpholine-3-carboxylate:NADP+ 5,6-oxidoreductase, encoded by WP_001028095.1 or HM46_RS07280.
- NAD+ + Thiomorpholine 3-carboxylate <=> 3,4-Dehydrothiomorpholine-3-carboxylate + H+ + NADH in the cytosol. thiomorpholine-3-carboxylate:NAD+ 5,6-oxidoreductase, encoded by WP_001028095.1 or HM46_RS07280.
- Violaxanthin <=> Neoxanthin in the cytosol. violaxanthin-neoxanthin isomerase (epoxide-opening), encoded by HM46_RS19870 or HM46_RS01095.
- 9-cis-Neoxanthin <=> 9-cis-Violaxanthin in the cytosol. violaxanthin-neoxanthin isomerase (epoxide-opening), encoded by HM46_RS19870 or HM46_RS01095.